AGORA2 Salmonella enterica subsp enterica serovar Newport str CVM 19470: Zeatin biosynthesis
Organism: Salmonella enterica subsp enterica serovar Newport str CVM 19470
3 reactions and 3 genes.

reaction | equation | compartment | EC | gene rule | PMID
2-Isopentenyl-diphosphate:ATP delta2-isopentenyltransferase | ATP + Dimethylallyl diphosphate + proton ⇌ Isopentenyladenosine-5-triphosphate + Diphosphate | cytosol | - | WP_000764711.1 or SEEN470_RS28825 | -
O-Acetyl-L-serine acetate-lyase (adding N6-substituted adenine) | O-Acetyl-L-serine + trans-Zeatin ⇌ Acetate + proton + Lupinate | cytosol | - | WP_001109233.1 | -
2-Isopentenyl-diphosphate:ADP delta2-isopentenyltransferase | ADP + Dimethylallyl diphosphate + proton ⇌ Isopnetenyladenosine-5-diphosphate + Diphosphate | cytosol | - | WP_000764711.1 or SEEN470_RS28825 | -

Genes: WP_000764711.1, SEEN470_RS28825, WP_001109233.1